Cardiolipin Biosynthesis CL(15:0/18:0/23:0/24:0) (SMP0662346)

Organism: Rattus norvegicus
Category: Metabolite Pathway / Metabolic
Propagated by homology from SMP0221830

Description
Cardiolipin (CL) is an important component of the inner mitochondrial membrane where it constitutes about 20% of the total lipid composition. It is essential for the optimal function of numerous enzymes that are involved in mitochondrial energy metabolism (Wikipedia). Cardiolipin biosynthesis occurs mainly in the mitochondria, but there also exists an alternative synthesis route for CDP-diacylglycerol that takes place in the endoplasmic reticulum. This second route may supplement this pathway. All membrane-localized enzymes are coloured dark green in the image. First, dihydroxyacetone phosphate (or glycerone phosphate) from glycolysis is used by the cytosolic enzyme glycerol-3-phosphate dehydrogenase [NAD(+)] to synthesize sn-glycerol 3-phosphate. Second, the mitochondrial outer membrane enzyme glycerol-3-phosphate acyltransferase esterifies an acyl-group to the sn-1 position of sn-glycerol 3-phosphate to form 1-acyl-sn-glycerol 3-phosphate (lysophosphatidic acid or LPA). Third, the enzyme 1-acyl-sn-glycerol-3-phosphate acyltransferase converts LPA into phosphatidic acid (PA or 1,2-diacyl-sn-glycerol 3-phosphate) by esterifying an acyl-group to the sn-2 position of the glycerol backbone. PA is then transferred to the inner mitochondrial membrane to continue cardiolipin synthesis. Fourth, magnesium-dependent phosphatidate cytidylyltransferase catalyzes the conversion of PA into CDP-diacylglycerol. Fifth, CDP-diacylglycerol--glycerol-3-phosphate 3-phosphatidyltransferase synthesizes phosphatidylglycerophosphate (PGP). Sixth, phosphatidylglycerophosphatase and protein-tyrosine phosphatase dephosphorylates PGP to form phosphatidylglycerol (PG). Last, cardiolipin synthase catalyzes the synthesis of cardiolipin by transferring a phosphatidyl group from a second CDP-diacylglycerol to PG. It requires a divalent metal cation cofactor.

References
PMID 15057822, PMID 22673903, PMID 15489334, PMID 15632090